A KEGG organism pathway
Organism: Paramormyrops kingsleyae (Eukaryotes > Animals > Fishes > other Teleostei)
The steps and any description are KEGG's general ones. This genome's genes are matched to them by orthology.

[Reaction sequence 1]
Step 1: beta-D-Glucose 6-phosphate <=> D-Glucono-1,5-lactone 6-phosphate. beta-D-Glucose 6-phosphate + NADP+ <=> D-Glucono-1,5-lactone 6-phosphate + NADPH + H+ (R02736, EC 1.1.1.363, 1.1.1.49). Catalysed by hexose-6-phosphate dehydrogenase: h6pd (111852979).
Step 2: D-Glucono-1,5-lactone 6-phosphate <=> 6-Phospho-D-gluconate. D-Glucono-1,5-lactone 6-phosphate + H2O <=> 6-Phospho-D-gluconate (R02035, EC 3.1.1.31). Catalysed by 6-phosphogluconolactonase: pgls (111849234).
Step 3: 6-Phospho-D-gluconate <=> D-Ribulose 5-phosphate. 6-Phospho-D-gluconate + NADP+ <=> D-Ribulose 5-phosphate + CO2 + NADPH + H+ (R01528, EC 1.1.1.44). Catalysed by 6-phosphogluconate dehydrogenase: pgd (111834417). Alternatively: 6-Phospho-D-gluconate + NAD+ <=> D-Ribulose 5-phosphate + CO2 + NADH + H+ (R10221, EC 1.1.1.343). Catalysed by 6-phosphogluconate dehydrogenase: pgd.
Step 4: D-Ribulose 5-phosphate <=> D-Xylulose 5-phosphate (R01529, EC 5.1.3.1). Catalysed by ribulose-phosphate 3-epimerase: rpe (111852064).
Step 5: From the product of step 3: D-Ribulose 5-phosphate <=> D-Ribose 5-phosphate. D-Ribose 5-phosphate <=> D-Ribulose 5-phosphate (R01056, EC 5.3.1.6). Catalysed by ribose 5-phosphate isomerase A: rpia (111844233).
Step 6: D-Ribose 5-phosphate + D-Xylulose 5-phosphate <=> Sedoheptulose 7-phosphate + D-Glyceraldehyde 3-phosphate. Sedoheptulose 7-phosphate + D-Glyceraldehyde 3-phosphate <=> D-Ribose 5-phosphate + D-Xylulose 5-phosphate (R01641, EC 2.2.1.1). Catalysed by transketolase: tkta (111833384), 111842314, tktb (111856963).
Step 7: Sedoheptulose 7-phosphate + D-Glyceraldehyde 3-phosphate <=> D-Erythrose 4-phosphate + D-Fructose 6-phosphate (R08575, EC 2.2.1.2). Catalysed by transaldolase: taldo1 (111847964).
Step 8: D-Erythrose 4-phosphate + D-Xylulose 5-phosphate <=> D-Fructose 6-phosphate + D-Glyceraldehyde 3-phosphate. D-Fructose 6-phosphate + D-Glyceraldehyde 3-phosphate <=> D-Erythrose 4-phosphate + D-Xylulose 5-phosphate (R01067, EC 2.2.1.1). Catalysed by transketolase: tkta, 111842314, tktb.
Step 9: D-Fructose 6-phosphate <=> alpha-D-Glucose 6-phosphate. alpha-D-Glucose 6-phosphate <=> D-Fructose 6-phosphate (R13199, EC 5.3.1.9). Catalysed by glucose-6-phosphate isomerase: 111848195, 111861206.
Step 10: alpha-D-Glucose 6-phosphate <=> beta-D-Glucose 6-phosphate (R02739, EC 5.3.1.9). Catalysed by glucose-6-phosphate isomerase: 111848195, 111861206.

[Reaction sequence 2 (genes listed for only part of it)]
Step 1: CO2 + D-Ribulose 1,5-bisphosphate <=> 3-Phospho-D-glycerate. Reaction R00024. No gene is listed for this step.
Step 2: 3-Phospho-D-glycerate <=> 3-Phospho-D-glyceroyl phosphate. ATP + 3-Phospho-D-glycerate <=> ADP + 3-Phospho-D-glyceroyl phosphate (R01512, EC 2.7.2.3). Catalysed by phosphoglycerate kinase: pgk1 (111860907).
Step 3: 3-Phospho-D-glyceroyl phosphate <=> D-Glyceraldehyde 3-phosphate. D-Glyceraldehyde 3-phosphate + Orthophosphate + NAD+ <=> 3-Phospho-D-glyceroyl phosphate + NADH + H+ (R01061, EC 1.2.1.12). Catalysed by glyceraldehyde 3-phosphate dehydrogenase (phosphorylating): gapdh (111833970).
Step 4: D-Glyceraldehyde 3-phosphate <=> Glycerone phosphate (R01015, EC 5.3.1.1). Catalysed by triosephosphate isomerase (TIM): tpi1b (111835372).
Step 5: D-Glyceraldehyde 3-phosphate + Glycerone phosphate <=> D-Fructose 1,6-bisphosphate. D-Fructose 1,6-bisphosphate <=> Glycerone phosphate + D-Glyceraldehyde 3-phosphate (R01068, EC 4.1.2.13). Catalysed by fructose-bisphosphate aldolase, class I: aldocb (111833070), 111833758, 111835819, aldob (111836286), aldoca (111847195).
Step 6: D-Fructose 1,6-bisphosphate <=> D-Fructose 6-phosphate. D-Fructose 1,6-bisphosphate + H2O <=> D-Fructose 6-phosphate + Orthophosphate (R00762, EC 3.1.3.11). Catalysed by fructose-1,6-bisphosphatase I: 111847095, fbp2 (111848550).
Step 7: D-Fructose 6-phosphate + D-Glyceraldehyde 3-phosphate <=> D-Erythrose 4-phosphate + D-Xylulose 5-phosphate. Reaction R01067 (tkta, 111842314, tktb), as in step 8 of reaction sequence 1.
Step 8: D-Erythrose 4-phosphate + Glycerone phosphate <=> Sedoheptulose 1,7-bisphosphate. Sedoheptulose 1,7-bisphosphate <=> Glycerone phosphate + D-Erythrose 4-phosphate (R01829, EC 4.1.2.13). Catalysed by fructose-bisphosphate aldolase, class I: aldocb, 111833758, 111835819, aldob, aldoca.
Step 9: From the product of step 7: D-Erythrose 4-phosphate + D-Fructose 6-phosphate <=> Sedoheptulose 7-phosphate + D-Glyceraldehyde 3-phosphate. Reaction R08575 (taldo1), as in step 7 of reaction sequence 1.
Step 10: From the product of step 8: Sedoheptulose 1,7-bisphosphate <=> Sedoheptulose 7-phosphate. Reaction R01845. No gene is listed for this step.
Step 11: Sedoheptulose 7-phosphate + D-Glyceraldehyde 3-phosphate <=> D-Ribose 5-phosphate + D-Xylulose 5-phosphate. Reaction R01641 (tkta, 111842314, tktb), as in step 6 of reaction sequence 1.
Step 12: D-Ribose 5-phosphate <=> D-Ribulose 5-phosphate. Reaction R01056 (rpia), as in step 5 of reaction sequence 1.
Step 13: From the product of step 11: D-Xylulose 5-phosphate <=> D-Ribulose 5-phosphate. Reaction R01529 (rpe), as in step 4 of reaction sequence 1.
Step 14: D-Ribulose 5-phosphate <=> D-Ribulose 1,5-bisphosphate. Reaction R01523. No gene is listed for this step.

[Further reactions]
Acetyl-CoA <=> Malonyl-CoA. ATP + Acetyl-CoA + HCO3- <=> ADP + Orthophosphate + Malonyl-CoA (R00742, EC 6.4.1.2). Catalysed by acetyl-CoA carboxylase / biotin carboxylase 2: acacb (111854891).
3-Hydroxypropionyl-CoA <=> Propenoyl-CoA. 3-Hydroxypropionyl-CoA <=> Propenoyl-CoA + H2O (R03045, EC 4.2.1.17). Catalysed by enoyl-CoA hydratase: echs1 (111850363); enoyl-CoA hydratase / 3-hydroxyacyl-CoA dehydrogenase / 3,2-trans-enoyl-CoA isomerase: ehhadh (111841633); enoyl-CoA hydratase / long-chain 3-hydroxyacyl-CoA dehydrogenase: hadhaa (111851531), 111857967.
Propanoyl-CoA <=> (S)-Methylmalonyl-CoA. ATP + Propanoyl-CoA + HCO3- <=> ADP + Orthophosphate + (S)-Methylmalonyl-CoA (R01859, EC 6.4.1.3). Catalysed by propionyl-CoA carboxylase alpha subunit: pcca (111849317); propionyl-CoA carboxylase beta subunit: pccb (111850488).
(S)-Methylmalonyl-CoA <=> (R)-Methylmalonyl-CoA. (R)-Methylmalonyl-CoA <=> (S)-Methylmalonyl-CoA (R02765, EC 5.1.99.1). Catalysed by methylmalonyl-CoA/ethylmalonyl-CoA epimerase: mcee (111846791).
(R)-Methylmalonyl-CoA <=> Succinyl-CoA (R00833, EC 5.4.99.2). Catalysed by methylmalonyl-CoA mutase: mmut (111838028).
Succinate <=> Fumarate. Quinone + Succinate <=> Hydroquinone + Fumarate (R02164, EC 1.3.5.1). Catalysed by succinate dehydrogenase (ubiquinone) flavoprotein subunit: sdha (111852695); succinate dehydrogenase (ubiquinone) iron-sulfur subunit: sdhb (111853647); succinate dehydrogenase (ubiquinone) cytochrome b560 subunit: sdhc (111833137); succinate dehydrogenase (ubiquinone) membrane anchor subunit: sdhdb (111833904).
Fumarate <=> (S)-Malate. (S)-Malate <=> Fumarate + H2O (R01082, EC 4.2.1.2). Catalysed by fumarate hydratase, class II: fh (111853719).
Crotonoyl-CoA <=> (S)-3-Hydroxybutanoyl-CoA. (S)-3-Hydroxybutanoyl-CoA <=> Crotonoyl-CoA + H2O (R03026, EC 4.2.1.17). Catalysed by enoyl-CoA hydratase: echs1; enoyl-CoA hydratase / 3-hydroxyacyl-CoA dehydrogenase / 3,2-trans-enoyl-CoA isomerase: ehhadh; enoyl-CoA hydratase / long-chain 3-hydroxyacyl-CoA dehydrogenase: hadhaa, 111857967.
(S)-3-Hydroxybutanoyl-CoA <=> Acetoacetyl-CoA. (S)-3-Hydroxybutanoyl-CoA + NAD+ <=> Acetoacetyl-CoA + NADH + H+ (R01975, EC 1.1.1.35). Catalysed by 3-hydroxyacyl-CoA dehydrogenase: hadh (111837334); enoyl-CoA hydratase / 3-hydroxyacyl-CoA dehydrogenase / 3,2-trans-enoyl-CoA isomerase: ehhadh.
Acetoacetyl-CoA <=> Acetyl-CoA. 2 Acetyl-CoA <=> CoA + Acetoacetyl-CoA (R00238, EC 2.3.1.9). Catalysed by acetyl-CoA C-acetyltransferase: acat2 (111841185), acat1 (111860777).
Pyruvate <=> Oxaloacetate. ATP + Pyruvate + HCO3- <=> ADP + Orthophosphate + Oxaloacetate (R00344, EC 6.4.1.1). Catalysed by pyruvate carboxylase: pc (111835210), pcxa (111839535).
Oxaloacetate <=> (S)-Malate. (S)-Malate + NAD+ <=> Oxaloacetate + NADH + H+ (R00342, EC 1.1.1.37). Catalysed by malate dehydrogenase: 111850773, mdh1ab (111859371); malate dehydrogenase: 111844697, mdh2 (111847838).
2-Oxoglutarate <=> Isocitrate. Isocitrate + NADP+ <=> 2-Oxoglutarate + CO2 + NADPH + H+ (R00267, EC 1.1.1.42). Catalysed by isocitrate dehydrogenase: idh2 (111845757), idh1 (111851612), idh2 (111859373).
Isocitrate <=> cis-Aconitate. Isocitrate <=> cis-Aconitate + H2O (R01900, EC 4.2.1.3). Catalysed by aconitate hydratase: aco2 (111845265), aco1 (111848721), 111853220.
cis-Aconitate <=> Citrate. Citrate <=> cis-Aconitate + H2O (R01325, EC 4.2.1.3). Catalysed by aconitate hydratase: aco2, aco1, 111853220.
Citrate <=> Acetyl-CoA. ATP + Citrate + CoA <=> ADP + Orthophosphate + Acetyl-CoA + Oxaloacetate (R00352, EC 2.3.3.8). Catalysed by ATP citrate (pro-S)-lyase: 111842517, acly (111855971).
(2S)-Ethylmalonyl-CoA <=> (2R)-Ethylmalonyl-CoA (R09979, EC 5.1.99.1). Catalysed by methylmalonyl-CoA/ethylmalonyl-CoA epimerase: mcee.
Oxaloacetate + Acetyl-CoA <=> Citrate. Citrate + CoA <=> Acetyl-CoA + H2O + Oxaloacetate (R00351, EC 2.3.3.1). Catalysed by citrate synthase: 111840346, 111855058.
Isocitrate <=> Oxalosuccinate. Isocitrate + NADP+ <=> Oxalosuccinate + NADPH + H+ (R01899, EC 1.1.1.42). Catalysed by isocitrate dehydrogenase: idh2, idh1.
Oxalosuccinate <=> 2-Oxoglutarate. Oxalosuccinate <=> 2-Oxoglutarate + CO2 (R00268, EC 1.1.1.42). Catalysed by isocitrate dehydrogenase: idh2, idh1.
2-Oxoglutarate <=> L-Glutamate. L-Glutamate + NADP+ + H2O <=> 2-Oxoglutarate + Ammonia + NADPH + H+ (R00248, EC 1.4.1.3). Catalysed by glutamate dehydrogenase (NAD(P)+): glud1a (111839464), 111848510.
Glutaryl-CoA <=> Crotonoyl-CoA. Glutaryl-CoA + Electron-transferring flavoprotein <=> Crotonoyl-CoA + Reduced electron-transferring flavoprotein + CO2 (R02488, EC 1.3.8.6). Catalysed by glutaryl-CoA dehydrogenase: gcdhb (111856350).
L-2-Aminoadipate <=> 2-Oxoadipate. L-2-Aminoadipate + 2-Oxoglutarate <=> 2-Oxoadipate + L-Glutamate (R01939, EC 2.6.1.39). Catalysed by kynurenine/2-aminoadipate aminotransferase: aadat (111850985).
Glycine <=> L-Serine. 5,10-Methylenetetrahydrofolate + Glycine + H2O <=> Tetrahydrofolate + L-Serine (R00945, EC 2.1.2.1). Catalysed by glycine hydroxymethyltransferase: shmt2 (111835308), shmt1 (111849189).
L-Serine <=> Hydroxypyruvate. L-Serine + Glyoxylate <=> Hydroxypyruvate + Glycine (R00588, EC 2.6.1.45). Catalysed by alanine-glyoxylate transaminase / serine-glyoxylate transaminase / serine-pyruvate transaminase: 111842953, agxtb (111849424).
Hydroxypyruvate <=> D-Glycerate. D-Glycerate + NAD+ <=> Hydroxypyruvate + NADH + H+ (R01388, EC 1.1.1.81). Catalysed by glyoxylate/hydroxypyruvate reductase: grhpra (111833437), grhprb (111844225).
D-Glycerate <=> 2-Phospho-D-glycerate. D-Glycerate + ATP <=> 2-Phospho-D-glycerate + ADP (R08572, EC 2.7.1.165). Catalysed by glycerate 2-kinase: glyctk (111855842).
2-Phospho-D-glycerate <=> Phosphoenolpyruvate. 2-Phospho-D-glycerate <=> Phosphoenolpyruvate + H2O (R00658, EC 4.2.1.11). Catalysed by enolase 1/2/3: eno2 (111835365), eno1a (111835507), eno3 (111836442).
5-Carboxy-2-pentenoyl-CoA <=> (3S)-3-Hydroxyadipyl-CoA. 5-Carboxy-2-pentenoyl-CoA + H2O <=> (3S)-3-Hydroxyadipyl-CoA (R06942, EC 4.2.1.17). Catalysed by enoyl-CoA hydratase: echs1; enoyl-CoA hydratase / 3-hydroxyacyl-CoA dehydrogenase / 3,2-trans-enoyl-CoA isomerase: ehhadh; enoyl-CoA hydratase / long-chain 3-hydroxyacyl-CoA dehydrogenase: hadhaa, 111857967.
(3S)-3-Hydroxyadipyl-CoA <=> 3-Oxoadipyl-CoA. (3S)-3-Hydroxyadipyl-CoA + NAD+ <=> 3-Oxoadipyl-CoA + NADH + H+ (R06941, EC 1.1.1.35). Catalysed by 3-hydroxyacyl-CoA dehydrogenase: hadh; enoyl-CoA hydratase / 3-hydroxyacyl-CoA dehydrogenase / 3,2-trans-enoyl-CoA isomerase: ehhadh.
Oxaloacetate <=> L-Aspartate. L-Aspartate + 2-Oxoglutarate <=> Oxaloacetate + L-Glutamate (R00355, EC 2.6.1.1). Catalysed by aspartate aminotransferase, cytoplasmic: got1l1 (111838409), got1 (111848455); aspartate aminotransferase, mitochondrial: 111847714, 111851950.
Pyruvate <=> L-Alanine. L-Alanine + 2-Oxoglutarate <=> Pyruvate + L-Glutamate (R00258, EC 2.6.1.2). Catalysed by alanine transaminase: gpt (111835609), gpt2 (111846427), 111850019, 111850175, 111854334.
Acetate <=> Acetyl-CoA. ATP + Acetate + CoA <=> AMP + Diphosphate + Acetyl-CoA (R00235, EC 6.2.1.1). Catalysed by acetyl-CoA synthetase: acss2 (111837088), acss1 (111849016), acss2l (111851393).
Formate + Tetrahydrofolate <=> 10-Formyltetrahydrofolate. Tetrahydrofolate + Formate + ATP <=> ADP + Orthophosphate + 10-Formyltetrahydrofolate (R00943, EC 6.3.4.3). Catalysed by methylenetetrahydrofolate dehydrogenase (NADP+) / methenyltetrahydrofolate cyclohydrolase / formyltetrahydrofolate synthetase: mthfd1b (111838814).
10-Formyltetrahydrofolate <=> 5,10-Methenyltetrahydrofolate. 5,10-Methenyltetrahydrofolate + H2O <=> 10-Formyltetrahydrofolate + H+ (R01655, EC 3.5.4.9). Catalysed by methylenetetrahydrofolate dehydrogenase (NADP+) / methenyltetrahydrofolate cyclohydrolase / formyltetrahydrofolate synthetase: mthfd1b.
5,10-Methenyltetrahydrofolate <=> 5,10-Methylenetetrahydrofolate. 5,10-Methylenetetrahydrofolate + NADP+ <=> 5,10-Methenyltetrahydrofolate + NADPH (R01220, EC 1.5.1.5). Catalysed by methylenetetrahydrofolate dehydrogenase (NADP+) / methenyltetrahydrofolate cyclohydrolase / formyltetrahydrofolate synthetase: mthfd1b.
(2R)-3-Sulfolactate <=> 3-Sulfopyruvate. (2R)-3-Sulfolactate + NAD+ <=> 3-Sulfopyruvate + NADH + H+ (R07136, EC 1.1.1.37). Catalysed by malate dehydrogenase: 111850773, mdh1ab; malate dehydrogenase: 111844697, mdh2.
3-Oxopropanoate <=> Acetyl-CoA. 3-Oxopropanoate + CoA + NAD+ <=> Acetyl-CoA + CO2 + NADH + H+ (R00705, EC 1.2.1.18, 1.2.1.27). Catalysed by malonate-semialdehyde dehydrogenase (acetylating) / methylmalonate-semialdehyde dehydrogenase: aldh6a1 (111852443).
3-Oxopropanoate <=> Acetyl-CoA. 3-Oxopropanoate + CoA + NADP+ <=> Acetyl-CoA + CO2 + NADPH + H+ (R00706, EC 1.2.1.18). Catalysed by malonate-semialdehyde dehydrogenase (acetylating) / methylmalonate-semialdehyde dehydrogenase: aldh6a1.
Glycerone <=> Glycerone phosphate. ATP + Glycerone <=> ADP + Glycerone phosphate (R01011, EC 2.7.1.29). Catalysed by triose/dihydroxyacetone kinase / FAD-AMP lyase (cyclizing): tkfc (111856457).
D-Fructose 6-phosphate <=> D-Fructose 1,6-bisphosphate. ATP + D-Fructose 6-phosphate <=> ADP + D-Fructose 1,6-bisphosphate (R00756, EC 2.7.1.11). Catalysed by 6-phosphofructokinase 1: pfkp (111840201), 111840734, pfkla (111858315), pfkmb (111858760).
(S)-Malate <=> Pyruvate + CO2. (S)-Malate + NADP+ <=> Pyruvate + CO2 + NADPH + H+ (R00216, EC 1.1.1.40). Catalysed by malate dehydrogenase (oxaloacetate-decarboxylating)(NADP+): me1 (111844572), 111856190.
Sulfate <=> Adenylyl sulfate. ATP + Sulfate <=> Diphosphate + Adenylyl sulfate (R00529, EC 2.7.7.4). Catalysed by 3'-phosphoadenosine 5'-phosphosulfate synthase: papss1 (111837331), papss2b (111853699).
Adenylyl sulfate <=> 3'-Phosphoadenylyl sulfate. ATP + Adenylyl sulfate <=> ADP + 3'-Phosphoadenylyl sulfate (R00509, EC 2.7.1.25). Catalysed by 3'-phosphoadenosine 5'-phosphosulfate synthase: papss1, papss2b.
Acetaldehyde <=> Acetate. Acetaldehyde + NAD+ + H2O <=> Acetate + NADH + H+ (R00710, EC 1.2.1.3). Catalysed by aldehyde dehydrogenase (NAD+): aldh16a1 (111836929), aldh2 (111850581), 111852947, 111860935, 111861188; aldehyde dehydrogenase family 9 member A1: aldh9a1 (111834917); aldehyde dehydrogenase family 7 member A1: aldh7a1 (111861025).
Acetaldehyde <=> Acetate. Acetaldehyde + NADP+ + H2O <=> Acetate + NADPH + H+ (R00711, EC 1.2.1.5). Catalysed by aldehyde dehydrogenase (NAD(P)+): aldh3b1 (111843252), aldh3b4 (111854869).
Glycolate <=> Glyoxylate. Glycolate + NADP+ <=> Glyoxylate + NADPH + H+ (R00465, EC 1.1.1.79). Catalysed by glyoxylate/hydroxypyruvate reductase: grhpra, grhprb.
Glycolate <=> Glyoxylate. Glycolate + Oxygen <=> Glyoxylate + Hydrogen peroxide (R00475, EC 1.1.3.15). Catalysed by (S)-2-hydroxy-acid oxidase: hao2 (111856856), hao1 (111858010).
Succinate <=> Succinyl-CoA. ITP + Succinate + CoA <=> IDP + Orthophosphate + Succinyl-CoA (R00727, EC 6.2.1.4). Catalysed by succinyl-CoA synthetase alpha subunit: suclg1 (111837362); succinyl-CoA synthetase beta subunit: suclg2 (111834575), sucla2 (111854127).
Fumarate + Acetoacetate <=> 4-Fumarylacetoacetate. Acetoacetate + Fumarate <=> 4-Fumarylacetoacetate + H2O (R01364, EC 3.7.1.2). Catalysed by fumarylacetoacetase: fah (111845004).
Pyruvate <=> Phosphoenolpyruvate. ATP + Pyruvate <=> ADP + Phosphoenolpyruvate (R00200, EC 2.7.1.40). Catalysed by pyruvate kinase: pkma (111847988), pklr (111853321).
Pyruvate <=> Acetyl-CoA. Pyruvate + CoA + NAD+ <=> Acetyl-CoA + CO2 + NADH + H+ (R00209, EC 1.2.1.104). Catalysed by pyruvate dehydrogenase E1 component subunit alpha: pdha1a (111857269), pdha1b (111860992); pyruvate dehydrogenase E1 component subunit beta: pdhb (111837507), 111855770; dihydrolipoyl dehydrogenase: dld (111857772); pyruvate dehydrogenase E2 component (dihydrolipoyllysine-residue acetyltransferase): dlat (111844788).
Succinate semialdehyde <=> Succinate. Succinate semialdehyde + NAD+ + H2O <=> Succinate + NADH + H+ (R00713, EC 1.2.1.24). Catalysed by succinate-semialdehyde dehydrogenase: aldh5a1 (111835814).
Oxaloacetate <=> Phosphoenolpyruvate. GTP + Oxaloacetate <=> GDP + Phosphoenolpyruvate + CO2 (R00431, EC 4.1.1.32). Catalysed by phosphoenolpyruvate carboxykinase (GTP): pck1 (111835223), pck2 (111835611).
Oxaloacetate <=> Phosphoenolpyruvate. ITP + Oxaloacetate <=> IDP + Phosphoenolpyruvate + CO2 (R00726, EC 4.1.1.32). Catalysed by phosphoenolpyruvate carboxykinase (GTP): pck1, pck2.
L-Glutamate <=> 2-Oxoglutarate. L-Glutamate + NAD+ + H2O <=> 2-Oxoglutarate + Ammonia + NADH + H+ (R00243, EC 1.4.1.3). Catalysed by glutamate dehydrogenase (NAD(P)+): glud1a, 111848510.
2-Oxoglutarate <=> Succinyl-CoA. 2-Oxoglutarate + CoA + NAD+ <=> Succinyl-CoA + CO2 + NADH + H+ (R08549, EC 1.2.1.105). Catalysed by 2-oxoglutarate dehydrogenase E1 component: 111851448, 111857504; dihydrolipoyl dehydrogenase: dld; 2-oxoglutarate dehydrogenase E2 component (dihydrolipoamide succinyltransferase): dlst (111852483).
L-Glutamate <=> 4-Aminobutanoate. L-Glutamate <=> 4-Aminobutanoate + CO2 (R00261, EC 4.1.1.15). Catalysed by glutamate decarboxylase: gad1 (111840831), gad3 (111846190), gad2 (111850156), 111852305.
4-Aminobutanoate <=> Succinate semialdehyde. 4-Aminobutanoate + 2-Oxoglutarate <=> Succinate semialdehyde + L-Glutamate (R01648, EC 2.6.1.19). Catalysed by 4-aminobutyrate aminotransferase / (S)-3-amino-2-methylpropionate transaminase: 111839907, abat (111849106).
L-Glutamate <=> L-Glutamyl-tRNA(Glu). tRNA(Glu) + L-Glutamate + ATP <=> L-Glutamyl-tRNA(Glu) + Diphosphate + AMP (R05578, EC 6.1.1.17). Catalysed by glutamyl-tRNA synthetase: ears2 (111837622); bifunctional glutamyl/prolyl-tRNA synthetase: eprs1 (111834068).
5-Aminolevulinate <=> Porphobilinogen. 2 5-Aminolevulinate <=> Porphobilinogen + 2 H2O (R00036, EC 4.2.1.24). Catalysed by porphobilinogen synthase: alad (111847457).
Porphobilinogen <=> Hydroxymethylbilane. 4 Porphobilinogen + H2O <=> Hydroxymethylbilane + 4 Ammonia (R00084, EC 2.5.1.61). Catalysed by hydroxymethylbilane synthase: hmbs (111833822), 111846256.
Hydroxymethylbilane <=> Uroporphyrinogen III. Hydroxymethylbilane <=> Uroporphyrinogen III + H2O (R03165, EC 4.2.1.75). Catalysed by uroporphyrinogen-III synthase: uros (111853752).
Isocitrate <=> 2-Oxoglutarate. Isocitrate + NAD+ <=> 2-Oxoglutarate + CO2 + NADH + H+ (R00709, EC 1.1.1.41). Catalysed by isocitrate dehydrogenase (NAD+): idh3b (111843808), idh3a (111847279), idh3g (111855268).
3-Phospho-D-glycerate <=> 3-Phosphonooxypyruvate. 3-Phospho-D-glycerate + NAD+ <=> 3-Phosphonooxypyruvate + NADH + H+ (R01513, EC 1.1.1.95). Catalysed by D-3-phosphoglycerate dehydrogenase / 2-oxoglutarate reductase: phgdh (111840833).
D-Ribose 5-phosphate <=> 5-Phospho-alpha-D-ribose 1-diphosphate. ATP + D-Ribose 5-phosphate <=> AMP + 5-Phospho-alpha-D-ribose 1-diphosphate (R01049, EC 2.7.6.1). Catalysed by ribose-phosphate pyrophosphokinase: prps1b (111846363), 111846865.
L-Pipecolate <=> (S)-2,3,4,5-Tetrahydropyridine-2-carboxylate. L-Pipecolate + Oxygen <=> (S)-2,3,4,5-Tetrahydropyridine-2-carboxylate + Hydrogen peroxide (R02204, EC 1.5.3.7). Catalysed by sarcosine oxidase / L-pipecolate oxidase: pipox (111849800).
L-2-Aminoadipate 6-semialdehyde <=> L-2-Aminoadipate. L-2-Aminoadipate 6-semialdehyde + NAD+ + H2O <=> L-2-Aminoadipate + NADH + H+ (R03102, EC 1.2.1.31). Catalysed by aldehyde dehydrogenase family 7 member A1: aldh7a1.
L-2-Aminoadipate 6-semialdehyde <=> L-2-Aminoadipate. L-2-Aminoadipate 6-semialdehyde + NADP+ + H2O <=> L-2-Aminoadipate + NADPH + H+ (R03103, EC 1.2.1.31). Catalysed by aldehyde dehydrogenase family 7 member A1: aldh7a1.
L-Serine <=> 5,10-Methylenetetrahydromethanopterin. L-Serine + 5,6,7,8-Tetrahydromethanopterin <=> 5,10-Methylenetetrahydromethanopterin + Glycine + H2O (R09099, EC 2.1.2.1). Catalysed by glycine hydroxymethyltransferase: shmt2, shmt1.
2-Phospho-D-glycerate <=> 3-Phospho-D-glycerate (R01518, EC 5.4.2.11). Catalysed by 2,3-bisphosphoglycerate-dependent phosphoglycerate mutase: pgam2 (111833222), 111848316, 111850339; bisphosphoglycerate/phosphoglycerate mutase: 111843107, 111854613.
alpha-D-Glucose 6-phosphate <=> beta-D-Fructose 6-phosphate (R02740, EC 5.3.1.9). Catalysed by glucose-6-phosphate isomerase: 111848195, 111861206.
Homogentisate <=> 4-Maleylacetoacetate. Homogentisate + Oxygen <=> 4-Maleylacetoacetate (R02519, EC 1.13.11.5). Catalysed by homogentisate 1,2-dioxygenase: hgd (111835795).
4-Maleylacetoacetate <=> 4-Fumarylacetoacetate (R03181, EC 5.2.1.2). Catalysed by maleylacetoacetate isomerase: gstz1 (111852364).
3-Fumarylpyruvate <=> Fumarate + Pyruvate. 3-Fumarylpyruvate + H2O <=> Fumarate + Pyruvate (R01085, EC 3.7.1.5). Catalysed by acylpyruvate hydrolase: fahd1 (111849361).
Gentisate aldehyde <=> 2,5-Dihydroxybenzoate. 2,5-Dihydroxybenzoate + Hydrogen peroxide <=> Gentisate aldehyde + Oxygen + H2O (R02657, EC 1.2.3.1). Catalysed by aldehyde oxidase: aox6 (111856671).
S-(Hydroxymethyl)glutathione <=> S-Formylglutathione. S-(Hydroxymethyl)glutathione + NAD+ <=> S-Formylglutathione + NADH + H+ (R06983, EC 1.1.1.284). Catalysed by S-(hydroxymethyl)glutathione dehydrogenase / alcohol dehydrogenase: 111841237, 111849379, adh5 (111849381), 111849384.
S-Formylglutathione <=> Formate. S-Formylglutathione + H2O <=> Formate + Glutathione (R00527, EC 3.1.2.12). Catalysed by S-formylglutathione hydrolase: esd (111854131).
5-Methyltetrahydrofolate <=> 5,10-Methylenetetrahydrofolate. 5-Methyltetrahydrofolate + NADP+ <=> 5,10-Methylenetetrahydrofolate + NADPH + H+ (R01224, EC 1.5.1.53). Catalysed by methylenetetrahydrofolate reductase (NADPH): mthfr (111859074).
D-Gluconic acid <=> 6-Phospho-D-gluconate. ATP + D-Gluconic acid <=> ADP + 6-Phospho-D-gluconate (R01737, EC 2.7.1.12). Catalysed by gluconokinase: idnk (111839236).
Xanthine <=> Urate. Xanthine + NAD+ + H2O <=> Urate + NADH + H+ (R02103, EC 1.17.1.4). Catalysed by xanthine dehydrogenase/oxidase: xdh (111834729).
Urate <=> 5-Hydroxyisourate. Urate + Oxygen + H2O <=> 5-Hydroxyisourate + Hydrogen peroxide (R02106, EC 1.7.3.3). Catalysed by urate oxidase: uox (111860542).
5-Hydroxyisourate <=> 5-Hydroxy-2-oxo-4-ureido-2,5-dihydro-1H-imidazole-5-carboxylate. 5-Hydroxyisourate + H2O <=> 5-Hydroxy-2-oxo-4-ureido-2,5-dihydro-1H-imidazole-5-carboxylate (R06601, EC 3.5.2.17). Catalysed by 5-hydroxyisourate hydrolase: uraha (111832745).
(S)-Allantoin <=> Allantoate. (S)-Allantoin + H2O <=> Allantoate (R02425, EC 3.5.2.5). Catalysed by allantoinase: 111842954.
Allantoate <=> (S)-Ureidoglycolate + Urea. Allantoate + H2O <=> (S)-Ureidoglycolate + Urea (R02422, EC 3.5.3.4). Catalysed by allantoicase: allc (111850697).
Ammonia <=> L-Glutamine. ATP + L-Glutamate + Ammonia <=> ADP + Orthophosphate + L-Glutamine (R00253, EC 6.3.1.2). Catalysed by glutamine synthetase: glulb (111846488), 111853996.
1,3,7-Trimethyluric acid <=> 3,6,8-Trimethylallantoin. 1,3,7-Trimethyluric acid + Oxygen + 2 H2O <=> 3,6,8-Trimethylallantoin + CO2 + Hydrogen peroxide (R07981, EC 1.7.3.3). Catalysed by urate oxidase: uox.
3'-Phosphoadenylyl sulfate <=> Adenylyl sulfate. 3'-Phosphoadenylyl sulfate + H2O <=> Adenylyl sulfate + Orthophosphate (R00508, EC 3.1.3.7). Catalysed by 3'(2'), 5'-bisphosphate nucleotidase: bpnt1 (111850694); Golgi-resident PAP phosphatase: bpnt2 (111852571).
Sulfite <=> Sulfate. Sulfite + Oxygen + H2O <=> Sulfate + Hydrogen peroxide (R00533, EC 1.8.3.1). Catalysed by sulfite oxidase: suox (111855089).
Hydrogen sulfide <=> S-Sulfanylglutathione. Hydrogen sulfide + Glutathione + Quinone <=> S-Sulfanylglutathione + Hydroquinone (R11929, EC 1.8.5.8). Catalysed by eukaryotic sulfide quinone oxidoreductase: sqor (111846664).
S-Sulfanylglutathione <=> Sulfite. S-Sulfanylglutathione + Oxygen + H2O <=> Glutathione + Sulfite (R08678, EC 1.13.11.18). Catalysed by sulfur dioxygenase: ethe1 (111851915).
Methanethiol <=> Hydrogen sulfide. Methanethiol + Oxygen + H2O <=> Hydrogen sulfide + Formaldehyde + Hydrogen peroxide (R01851, EC 1.8.3.4). Catalysed by methanethiol oxidase: selenbp1 (111838469).
Thiosulfate <=> Sulfite. Thiosulfate + Cyanide ion <=> Sulfite + Thiocyanate (R01931, EC 2.8.1.1). Catalysed by thiosulfate/3-mercaptopyruvate sulfurtransferase: mpst (111835970), 111845204.
D-Glucose 1-phosphate <=> UDP-glucose. UTP + D-Glucose 1-phosphate <=> Diphosphate + UDP-glucose (R00289, EC 2.7.7.9). Catalysed by UTP--glucose-1-phosphate uridylyltransferase: 111850772, ugp2b (111859573).
UDP-glucose <=> UDP-glucuronate. UDP-glucose + H2O + 2 NAD+ <=> UDP-glucuronate + 2 NADH + 2 H+ (R00286, EC 1.1.1.22). Catalysed by UDPglucose 6-dehydrogenase: 111853025, ugdh (111853079).
O-Phospho-L-serine <=> L-Serine. O-Phospho-L-serine + H2O <=> L-Serine + Orthophosphate (R00582, EC 3.1.3.3). Catalysed by phosphoserine phosphatase: psph (111847176).
Ethanol <=> Acetaldehyde. Ethanol + NADP+ <=> Acetaldehyde + NADPH + H+ (R00746, EC 1.1.1.2). Catalysed by alcohol dehydrogenase (NADP+): akr1a1b (111834770), akr1a1a (111856600).
Ethanol <=> Acetaldehyde. Ethanol + NAD+ <=> Acetaldehyde + NADH + H+ (R00754, EC 1.1.1.1). Catalysed by S-(hydroxymethyl)glutathione dehydrogenase / alcohol dehydrogenase: 111841237, 111849379, adh5, 111849384.
D-Fructose <=> D-Fructose 1-phosphate. ATP + D-Fructose <=> ADP + D-Fructose 1-phosphate (R00866, EC 2.7.1.3). Catalysed by ketohexokinase: khk (111857675).
D-Fructose 1-phosphate <=> Glycerone phosphate. D-Fructose 1-phosphate <=> Glycerone phosphate + D-Glyceraldehyde (R02568, EC 4.1.2.13). Catalysed by fructose-bisphosphate aldolase, class I: aldocb, 111833758, 111835819, aldob, aldoca.
alpha-D-Glucose <=> beta-D-Glucose (R01602, EC 5.1.3.3). Catalysed by aldose 1-epimerase: galm (111835689).
D-Glucono-1,5-lactone <=> D-Gluconic acid. D-Glucono-1,5-lactone + H2O <=> D-Gluconic acid (R01519, EC 3.1.1.17). Catalysed by gluconolactonase: rgn (111838244).
beta-D-Glucose <=> beta-D-Glucose 6-phosphate. ATP + beta-D-Glucose <=> ADP + beta-D-Glucose 6-phosphate (R01600, EC 2.7.1.1, 2.7.1.2). Catalysed by hexokinase: hk2 (111844138), 111849029, hkdc1 (111852838); glucokinase: gck (111861171).
beta-D-Glucose <=> beta-D-Glucose 6-phosphate. beta-D-Glucose + ADP <=> beta-D-Glucose 6-phosphate + AMP (R09086, EC 2.7.1.147). Catalysed by ADP-dependent glucokinase: 111841207, adpgk (111857389), adpgk2 (111857667).
alpha-D-Glucose <=> alpha-D-Glucose 6-phosphate. ATP + alpha-D-Glucose <=> ADP + alpha-D-Glucose 6-phosphate (R01786, EC 2.7.1.1, 2.7.1.2). Catalysed by hexokinase: hk2, 111849029, hkdc1; glucokinase: gck.
alpha-D-Glucose <=> alpha-D-Glucose 6-phosphate. alpha-D-Glucose + ADP <=> alpha-D-Glucose 6-phosphate + AMP (R09085, EC 2.7.1.147). Catalysed by ADP-dependent glucokinase: 111841207, adpgk, adpgk2.
D-Glucose 1-phosphate <=> alpha-D-Glucose 6-phosphate (R00959, EC 5.4.2.2). Catalysed by phosphoglucomutase: pgm1 (111834826); phosphoglucomutase / phosphopentomutase: pgm2 (111853060).
Butanoyl-CoA <=> Crotonoyl-CoA. Butanoyl-CoA + FAD <=> FADH2 + Crotonoyl-CoA (R01175, EC 1.3.8.1). Catalysed by butyryl-CoA dehydrogenase: acads (111851473).
Benzoyl phosphate <=> Benzoate. Benzoyl phosphate + H2O <=> Benzoate + Orthophosphate (R01421, EC 3.6.1.7). Catalysed by acylphosphatase: 111850747, acyp2 (111852317), acyp1 (111852417), 111859771.
D-Glucuronate <=> D-Glucuronate 1-phosphate. ATP + D-Glucuronate <=> ADP + D-Glucuronate 1-phosphate (R01476, EC 2.7.1.43). Catalysed by glucuronokinase: gkup (111833776).
Pyridoxal <=> 4-Pyridoxate. Pyridoxal + Oxygen + H2O <=> 4-Pyridoxate + Hydrogen peroxide (R01709, EC 1.2.3.1). Catalysed by aldehyde oxidase: aox6.
Pyridoxamine <=> Pyridoxal. Pyridoxamine + H2O + Oxygen <=> Pyridoxal + Ammonia + Hydrogen peroxide (R01710, EC 1.4.3.5). Catalysed by pyridoxamine 5'-phosphate oxidase: pnpo (111845178).
Pyridoxine <=> Pyridoxal. Pyridoxine + Oxygen <=> Pyridoxal + Hydrogen peroxide (R01711, EC 1.4.3.5). Catalysed by pyridoxamine 5'-phosphate oxidase: pnpo.
L-Threonine <=> Glycine. L-Threonine <=> Glycine + Acetaldehyde (R00751, EC 4.1.2.48). Catalysed by threonine aldolase: tha1 (111853240).
(S)-Lactate <=> Pyruvate. (S)-Lactate + NAD+ <=> Pyruvate + NADH + H+ (R00703, EC 1.1.1.27). Catalysed by L-lactate dehydrogenase: 111840696, ldhba (111846527), 111856718, ldha (111859525).
epsilon-Caprolactone <=> 6-Hydroxyhexanoic acid. epsilon-Caprolactone + H2O <=> 6-Hydroxyhexanoic acid (R03751, EC 3.1.1.17). Catalysed by gluconolactonase: rgn.
6-Hydroxyhexanoic acid <=> Adipate semialdehyde. 6-Hydroxyhexanoic acid + NADP+ <=> Adipate semialdehyde + NADPH + H+ (R05231, EC 1.1.1.2). Catalysed by alcohol dehydrogenase (NADP+): akr1a1b, akr1a1a.
3-Hydroxy-3-(4-methylpent-3-en-1-yl)glutaryl-CoA <=> 7-Methyl-3-oxo-6-octenoyl-CoA. 3-Hydroxy-3-(4-methylpent-3-en-1-yl)glutaryl-CoA <=> 7-Methyl-3-oxo-6-octenoyl-CoA + Acetate (R08090, EC 4.1.3.4). Catalysed by hydroxymethylglutaryl-CoA lyase: hmgcl (111838773), hmgcll1 (111852803).
3-Hydroxy-5-methylhex-4-enoyl-CoA <=> 5-Methyl-3-oxo-4-hexenoyl-CoA. 3-Hydroxy-5-methylhex-4-enoyl-CoA + NAD+ <=> 5-Methyl-3-oxo-4-hexenoyl-CoA + NADH + H+ (R08094, EC 1.1.1.35). Catalysed by 3-hydroxyacyl-CoA dehydrogenase: hadh.
O-Phospho-L-serine <=> 3-Phosphonooxypyruvate. O-Phospho-L-serine + 2-Oxoglutarate <=> 3-Phosphonooxypyruvate + L-Glutamate (R04173, EC 2.6.1.52). Catalysed by phosphoserine aminotransferase: psat1 (111839284).
Protoanemonin <=> cis-Acetylacrylate. Protoanemonin + H2O <=> cis-Acetylacrylate (R05510, EC 3.1.1.45). Catalysed by carboxymethylenebutenolidase: cmbl (111849509).
cis-4-Carboxymethylenebut-2-en-4-olide <=> 2-Maleylacetate. cis-4-Carboxymethylenebut-2-en-4-olide + H2O <=> 2-Maleylacetate (R03893, EC 3.1.1.45). Catalysed by carboxymethylenebutenolidase: cmbl.
Chloroacetaldehyde <=> Chloroacetic acid. Chloroacetaldehyde + NAD+ + H2O <=> Chloroacetic acid + NADH + H+ (R05286, EC 1.2.1.3). Catalysed by aldehyde dehydrogenase (NAD+): aldh16a1, aldh2, 111852947, 111860935, 111861188.
trans-3-Chloro-2-propene-1-ol <=> trans-3-Chloroallyl aldehyde. trans-3-Chloro-2-propene-1-ol + NAD+ <=> trans-3-Chloroallyl aldehyde + NADH + H+ (R05233, EC 1.1.1.1). Catalysed by S-(hydroxymethyl)glutathione dehydrogenase / alcohol dehydrogenase: 111841237, 111849379, adh5, 111849384.
trans-3-Chloroallyl aldehyde <=> trans-3-Chloroacrylic acid. trans-3-Chloroallyl aldehyde + H2O <=> trans-3-Chloroacrylic acid + 2 H+ (R05237, EC 1.2.1.3). Catalysed by aldehyde dehydrogenase (NAD+): aldh16a1, aldh2, 111852947, 111860935, 111861188.
cis-3-Chloro-2-propene-1-ol <=> cis-3-Chloroallyl aldehyde. cis-3-Chloro-2-propene-1-ol + NAD+ <=> cis-3-Chloroallyl aldehyde + NADH + H+ (R05234, EC 1.1.1.1). Catalysed by S-(hydroxymethyl)glutathione dehydrogenase / alcohol dehydrogenase: 111841237, 111849379, adh5, 111849384.
cis-3-Chloroallyl aldehyde <=> cis-3-Chloroacrylic acid. cis-3-Chloroallyl aldehyde + H2O <=> cis-3-Chloroacrylic acid + 2 H+ (R05238, EC 1.2.1.3). Catalysed by aldehyde dehydrogenase (NAD+): aldh16a1, aldh2, 111852947, 111860935, 111861188.
Phenylacetaldehyde <=> Phenylacetic acid. Phenylacetaldehyde + NAD+ + H2O <=> Phenylacetic acid + NADH + H+ (R02536, EC 1.2.1.5). Catalysed by aldehyde dehydrogenase (NAD(P)+): aldh3b1, aldh3b4.
Phenylacetaldehyde <=> Phenylacetic acid. Phenylacetaldehyde + NADP+ + H2O <=> Phenylacetic acid + NADPH + H+ (R02537, EC 1.2.1.5). Catalysed by aldehyde dehydrogenase (NAD(P)+): aldh3b1, aldh3b4.
cis-2-Chloro-4-carboxymethylenebut-2-en-1,4-olide <=> 2-Chloromaleylacetate. cis-2-Chloro-4-carboxymethylenebut-2-en-1,4-olide + H2O <=> 2-Chloromaleylacetate (R05511, EC 3.1.1.45). Catalysed by carboxymethylenebutenolidase: cmbl.
trans-4-Carboxymethylenebut-2-en-4-olide <=> 2-Maleylacetate. trans-4-Carboxymethylenebut-2-en-4-olide + H2O <=> 2-Maleylacetate (R06838, EC 3.1.1.45). Catalysed by carboxymethylenebutenolidase: cmbl.
2,5-Dichloro-carboxymethylenebut-2-en-4-olide <=> 2,5-Dichloro-4-oxohex-2-enedioate. 2,5-Dichloro-carboxymethylenebut-2-en-4-olide + H2O <=> 2,5-Dichloro-4-oxohex-2-enedioate (R06835, EC 3.1.1.45). Catalysed by carboxymethylenebutenolidase: cmbl.
1-Hydroxymethylnaphthalene <=> 1-Naphthaldehyde. 1-Hydroxymethylnaphthalene + NAD+ <=> 1-Naphthaldehyde + NADH + H+ (R06917, EC 1.1.1.1). Catalysed by S-(hydroxymethyl)glutathione dehydrogenase / alcohol dehydrogenase: 111841237, 111849379, adh5, 111849384.
(2-Naphthyl)methanol <=> 2-Naphthaldehyde. (2-Naphthyl)methanol + NAD+ <=> 2-Naphthaldehyde + NADH + H+ (R06927, EC 1.1.1.1). Catalysed by S-(hydroxymethyl)glutathione dehydrogenase / alcohol dehydrogenase: 111841237, 111849379, adh5, 111849384.
2,4-Diamino-6-nitrotoluene <=> 4-Acetamido-2-amino-6-nitrotoluene. 2,4-Diamino-6-nitrotoluene + Acetyl-CoA <=> 4-Acetamido-2-amino-6-nitrotoluene + CoA (R08036, EC 2.3.1.5). Catalysed by arylamine N-acetyltransferase: 111832738.
Citronellyl-CoA <=> Geranoyl-CoA. Citronellyl-CoA + Acceptor <=> Geranoyl-CoA + Reduced acceptor (R08089, EC 1.3.99.-). Catalysed by citronellyl-CoA dehydrogenase: 111843880.
5-Fluoromuconolactone <=> 2-Maleylacetate. 5-Fluoromuconolactone + H2O <=> 2-Maleylacetate + Hydrofluoric acid (R08120, EC 3.1.1.45). Catalysed by carboxymethylenebutenolidase: cmbl.
4-Fluoromuconolactone <=> 2-Maleylacetate. 4-Fluoromuconolactone + H2O <=> 2-Maleylacetate + Hydrofluoric acid (R08121, EC 3.1.1.45). Catalysed by carboxymethylenebutenolidase: cmbl.
L-Fuconate <=> 2-Dehydro-3-deoxy-L-fuconate. L-Fuconate <=> 2-Dehydro-3-deoxy-L-fuconate + H2O (R03688, EC 4.2.1.68). Catalysed by L-fuconate dehydratase: enosf1 (111834288).
2,3,5-Trichlorodienelactone <=> 2,3,5-Trichloromaleylacetate. 2,3,5-Trichlorodienelactone + H2O <=> 2,3,5-Trichloromaleylacetate (R09136, EC 3.1.1.45). Catalysed by carboxymethylenebutenolidase: cmbl.
3-Chloro-2-methyldienelactone <=> 3-Chloro-2-methylmaleylacetate. 3-Chloro-2-methyldienelactone + H2O <=> 3-Chloro-2-methylmaleylacetate (R09220, EC 3.1.1.45). Catalysed by carboxymethylenebutenolidase: cmbl.
2-Chloro-5-methyl-cis-dienelactone <=> 2-Chloro-5-methylmaleylacetate. 2-Chloro-5-methyl-cis-dienelactone + H2O <=> 2-Chloro-5-methylmaleylacetate (R09222, EC 3.1.1.45). Catalysed by carboxymethylenebutenolidase: cmbl.

[Other genes on the map]
amacr (111842045): alpha-methylacyl-CoA racemase [K01796; EC 5.1.99.4]
fuom (111850365): fucose mutarotase [K02431; EC 5.1.3.29]
pdhx (111859492): dihydrolipoamide dehydrogenase-binding protein of pyruvate dehydrogenase complex [K13997]

This pathway is Microbial metabolism in diverse environments - Paramormyrops kingsleyae.
KEGG pathway pki01120
Class: Pathway map

[Modules complete in this genome]
Pentose phosphate pathway (Pentose phosphate cycle) (M00004)
Pentose phosphate pathway, oxidative phase, glucose-6P => ribulose-5P (M00006)
Pentose phosphate pathway, non-oxidative phase, fructose-6P => ribose-5P (M00007)
